Alanine and Aspartate Metabolism in an organism or community that the file does not name
Subsystem of SRR9220267.asm1 (Gibbons-Lab/2021_microbiome_course_data), a genome-scale metabolic model of an organism or community that the file does not name. It holds 10 reactions and 20 genes.
The model file names no subsystems; reactions are grouped by the subsystem or pathway that their identifiers have in BiGG, VMH, KEGG or MetaCyc, so a group may be only a fragment of its pathway.

- L-Alanine <=> D-Alanine in the cytosol. Alanine racemase (EC 5.1.1.1), encoded by k141_21_22 or k141_22_22 or k141_86_20.
- D-Alanine + FAD + H2O => FADH2 + Ammonium + Pyruvate in the cytosol. D-Amino acid dehydrogenase (EC 1.4.99.1), encoded by k141_22_21.
- 2-Oxoglutarate + L-Alanine <=> L-Glutamate + Pyruvate in the cytosol. L-alanine transaminase (EC 2.6.1.2), encoded by k141_153_103 or k141_170_4 or k141_219_27.
- 2-Oxoglutarate + L-Aspartate <=> L-Glutamate + Oxaloacetate in the cytosol. Aspartate transaminase (EC 2.6.1.1), encoded by k141_137_28 or k141_153_103 or k141_170_4 or k141_219_27 or k141_23_20 or k141_253_75 or k141_264_60 or k141_86_19.
- L-Asparagine + H2O => L-Aspartate + Ammonium in the periplasm. L-asparaginase (EC 3.5.1.1, 3.5.1.38, 3.5.5.4), encoded by k141_106_75 or k141_21_13.
- L-Asparagine + H2O => L-Aspartate + Ammonium in the cytosol. L-asparaginase (EC 3.5.1.1, 3.5.1.38, 3.5.5.4), encoded by k141_106_75 or k141_162_9 or k141_21_13 or k141_246_51.
- L-Aspartate + ATP + L-Glutamine + H2O => AMP + L-Asparagine + L-Glutamate + H+ + Diphosphate in the cytosol. Asparagine synthase (glutamine-hydrolysing) (EC 6.3.5.4), encoded by k141_162_9 or k141_274_28.
- L-Aspartate + ATP + Ammonium => AMP + L-Asparagine + H+ + Diphosphate in the cytosol. Asparagine synthetase (EC 6.3.1.1, 6.3.5.4), encoded by k141_21_13 or k141_256_3 or k141_274_28.
- L-Aspartate + H2O + O2 => Hydrogen peroxide + Ammonium + Oxaloacetate in the cytosol. L-aspartate oxidase (EC 1.4.3.16, 1.4.3.2), encoded by k141_277_55.
- L-Aspartate => Fumarate + Ammonium in the cytosol. L-aspartase (EC 4.3.1.1), encoded by k141_46_62.

Genes: k141_21_22, k141_22_22, k141_86_20, k141_153_103, k141_170_4, k141_219_27, k141_106_75, k141_162_9, k141_21_13, k141_246_51, k141_274_28, k141_256_3, k141_277_55, k141_46_62, k141_137_28, k141_23_20, k141_253_75, k141_264_60, k141_86_19, k141_22_21